Path2Models BMID000000142797: Naphthalene degradation
Organism: Pectobacterium sp. (strain SCC3193)
2 reactions and 3 genes.
The model assigns no subsystems; reactions are grouped by the KEGG pathway of their KEGG reaction, so a group may be only a fragment of its pathway. Arrows are two-way because the pipeline did not curate directions.

reaction | equation | compartment | EC | gene rule | PMID
MNXR16994_i: 1-hydroxymethylnaphthalene:NAD+ oxidoreductase | H(+) + NADH(2-) + 1-naphthaldehyde ⇌ (1-naphthyl)methanol + NAD(+) | intracellular | 1.1.1.1 | W5S_1196 or W5S_1884 or W5S_2228 | -
MNXR12173_i: (2-naphthyl)methanol:NAD+ oxidoreductase | H(+) + NADH(2-) + 2-naphthaldehyde ⇌ (2-naphthyl)methanol + NAD(+) | intracellular | 1.1.1.1, 1.1.1.90 | W5S_1196 or W5S_1884 or W5S_2228 | -